Sphingomonas_melonis_Fr1_SEED_model (roschlec/phdproject): Reactions with no subsystem (part 1 of 3)
Organism: Sphingomonas melonis FR1
387 reactions and 311 genes.

1. N-Acyl-L-aspartate amidohydrolase (rxn00390_c0), EC 3.5.1.15
   H2O + N-Acyl-L-aspartate <=> L-Aspartate + Carboxylic acid  (cytosol_0)
   Genes: fig|6666666.260993.peg.1442

2. aminopeptidase (rxn12637_c0), EC 3.4.13.18
   H2O + gly-asp-L <=> Glycine + L-Aspartate  (cytosol_0)
   Genes: fig|6666666.260993.peg.424 or fig|6666666.260993.peg.1261 or (fig|6666666.260993.peg.2124 or fig|6666666.260993.peg.1482) or fig|6666666.260993.peg.2091 or fig|6666666.260993.peg.639 or fig|6666666.260993.peg.2091

3. Gly-Phe aminopeptidase (rxn12846_c0), EC 3.4.11.2
   H2O + Gly-Phe <=> Glycine + L-Phenylalanine  (cytosol_0)
   Genes: fig|6666666.260993.peg.424 or fig|6666666.260993.peg.1261 or (fig|6666666.260993.peg.1482 or fig|6666666.260993.peg.2124) or fig|6666666.260993.peg.2091 or fig|6666666.260993.peg.639 or fig|6666666.260993.peg.2091

4. aminopeptidase (rxn12641_c0), EC 3.4.13.18
   H2O + L-alanylglycine <=> Glycine + L-Alanine  (cytosol_0)
   Genes: fig|6666666.260993.peg.424 or fig|6666666.260993.peg.1261 or (fig|6666666.260993.peg.2124 or fig|6666666.260993.peg.1482) or fig|6666666.260993.peg.2091 or fig|6666666.260993.peg.639 or fig|6666666.260993.peg.2091

5. Gly-Try aminopeptidase (rxn12847_c0), EC 3.4.11.2
   H2O + Gly-Tyr <=> Glycine + L-Tyrosine  (cytosol_0)
   Genes: fig|6666666.260993.peg.424 or fig|6666666.260993.peg.1261 or (fig|6666666.260993.peg.1482 or fig|6666666.260993.peg.2124) or fig|6666666.260993.peg.2091 or fig|6666666.260993.peg.639 or fig|6666666.260993.peg.2091

6. aminopeptidase (rxn12646_c0), EC 3.4.13.18
   H2O + Gly-Gln <=> Glycine + L-Glutamine  (cytosol_0)
   Genes: fig|6666666.260993.peg.424 or fig|6666666.260993.peg.1261 or (fig|6666666.260993.peg.2124 or fig|6666666.260993.peg.1482) or fig|6666666.260993.peg.2091 or fig|6666666.260993.peg.639 or fig|6666666.260993.peg.2091

7. Gly-Cys aminopeptidase (rxn12844_c0), EC 3.4.11.2
   H2O + Gly-Cys <=> Glycine + L-Cysteine  (cytosol_0)
   Genes: fig|6666666.260993.peg.424 or fig|6666666.260993.peg.1261 or (fig|6666666.260993.peg.2124 or fig|6666666.260993.peg.1482) or fig|6666666.260993.peg.2091 or fig|6666666.260993.peg.639 or fig|6666666.260993.peg.2091

8. methionyl aminopeptidase (rxn12634_c0)
   H2O + gly-glu-L <=> L-Glutamate + Glycine  (cytosol_0)
   Genes: fig|6666666.260993.peg.424 or fig|6666666.260993.peg.1261 or (fig|6666666.260993.peg.1482 or fig|6666666.260993.peg.2124) or fig|6666666.260993.peg.2091 or fig|6666666.260993.peg.639 or fig|6666666.260993.peg.2091

9. 10-Formyltetrahydrofolate:L-glutamate ligase (ADP-forming) (rxn01210_c0), EC 6.3.2.12, 6.3.2.17
   ATP + L-Glutamate + 10-Formyltetrahydrofolate => ADP + Phosphate + H+ + 10-Formyl-THF-L-glutamate  (cytosol_0)
   Genes: fig|6666666.260993.peg.2974 and fig|6666666.260993.peg.2974

10. methionyl aminopeptidase (rxn12640_c0)
   H2O + ala-L-glu-L <=> L-Glutamate + L-Alanine  (cytosol_0)
   Genes: fig|6666666.260993.peg.424 or fig|6666666.260993.peg.1261 or (fig|6666666.260993.peg.2124 or fig|6666666.260993.peg.1482) or fig|6666666.260993.peg.2091 or fig|6666666.260993.peg.639 or fig|6666666.260993.peg.2091

11. 4-Hydroxy-L-glutamate:2-oxoglutarate aminotransferase (rxn02339_c0), EC 2.6.1.23
   2-Oxoglutarate + 4-Hydroxy-L-glutamate <=> L-Glutamate + 4-Hydroxy-2-oxoglutarate  (cytosol_0)
   Genes: fig|6666666.260993.peg.155 or fig|6666666.260993.peg.3351

12. gamma glutamyltranspeptidase family protein (rxn02792_c0), EC 2.3.2.2
   L-Glutamate + H+ + L-3-Cyanoalanine => H2O + CO2 + gamma-Glutamyl-3-aminopropiononitrile  (cytosol_0)
   Genes: fig|6666666.260993.peg.489 or fig|6666666.260993.peg.1766

13. ATP:L-glutamate 1-phosphotransferase (rxn00181_c0), EC 2.7.2.13
   ATP + L-Glutamate + H+ <=> ADP + L-Glutamyl 1-phosphate  (cytosol_0)
   Genes: fig|6666666.260993.peg.3573

14. GramNegativeBiomass auto biomass (biomass0)
   0.0761465 L-Cysteine + 0.00309647 CoA + 0.00309647 Cu2+ + 0.127801 L-Methionine + 0.200831 L-Aspartate + 0.010648 phosphatidylethanolamine dioctadecanoyl + 0.219088 L-Glutamine + 0.00309647 Mn2+ + 0.010648 Dianteisoheptadecanoylphosphatidylethanolamine + 0.241799 L-Isoleucine + 0.184355 L-Proline + 0.0250106 core oligosaccharide lipid A + 0.010648 Stearoylcardiolipin (B. subtilis) + 0.0160207 dGTP + 0.00309647 Sulfate + 0.010648 Dianteisoheptadecanoylphosphatidylglycerol + 40.1102 ATP + 0.0250106 Peptidoglycan polymer (n subunits) + 0.00309647 S-Adenosyl-L-methionine + 0.00309647 Cl- + Protein biosynthesis + DNA replication + 0.154519 L-Phenylalanine + 0.352233 L-Valine + 0.00309647 Ca2+ + RNA transcription + 0.00309647 ACP + 0.00309647 NADP + 0.135407 GTP + 0.00309647 Putrescine + 0.0472019 L-Tryptophan + 0.0160207 TTP + 0.00309647 fe3 + 0.0908319 UTP + 0.00309647 Heme + 0.010648 Isoheptadecanoylcardiolipin (B. subtilis) + 0.00309647 Co2+ + 35.5403 H2O + 0.00309647 Siroheme + 0.00309647 5-Methyltetrahydrofolate + 0.00309647 Riboflavin + 0.00309647 Ubiquinone-8 + 0.00309647 K+ + 0.219088 L-Glutamate + 0.427934 L-Alanine + 0.00309647 NAD + 0.375389 L-Leucine + 0.00309647 Tetrahydrofolate + 0.010648 Diisoheptadecanoylphosphatidylglycerol + 0.010648 Diisoheptadecanoylphosphatidylethanolamine + 0.00309647 Fe2+ + 0.246697 L-Arginine + 0.00309647 Calomide + 0.00309647 FAD + 0.0160207 dATP + 0.179456 L-Serine + 0.00309647 Spermidine + 0.00309647 Mg + 0.0160207 dCTP + 0.00309647 2-Demethylmenaquinone 8 + 0.0841036 CTP + 0.010648 Anteisoheptadecanoylcardiolipin (B. subtilis) + 0.0250106 Bactoprenyl diphosphate + 0.00309647 GSH + 0.200831 L-Asparagine + 0.00309647 Menaquinone 8 + 0.0792636 L-Histidine + 0.00309647 10-Formyltetrahydrofolate + 0.211073 L-Threonine + 0.120677 L-Tyrosine + 0.00309647 Pyridoxal phosphate + 0.010648 Phosphatidylglycerol dioctadecanoyl + 0.285438 L-Lysine + 0.00309647 TPP + 0.50987 Glycine + 0.00309647 Zn2+ => 0.00309647 Cobinamide + 0.00309647 Dimethylbenzimidazole + 40 H+ + 0.484601 PPi + Biomass + 0.00309647 apo-ACP + 0.0250106 Peptidoglycan polymer (n-1 subunits) + 40 ADP + 39.9969 Phosphate  (cytosol_0)

15. Peptidoglycan subunit synthesis (rxn10199_c0)
   Undecaprenyl-diphospho-N-acetylmuramoyl--N-acetylglucosamine-L-ala-D-glu-meso-2-6-diaminopimeloyl-D-ala-D-ala + Peptidoglycan polymer (n-1 subunits) <=> Bactoprenyl diphosphate + Peptidoglycan polymer (n subunits)  (cytosol_0)
   Genes: fig|6666666.260993.peg.2637 or fig|6666666.260993.peg.949 or fig|6666666.260993.peg.3402 or fig|6666666.260993.peg.2131

16. methionyl aminopeptidase (rxn12644_c0)
   H2O + ala-L-Thr-L <=> L-Alanine + L-Threonine  (cytosol_0)
   Genes: fig|6666666.260993.peg.424 or fig|6666666.260993.peg.1261 or (fig|6666666.260993.peg.2124 or fig|6666666.260993.peg.1482) or fig|6666666.260993.peg.2091 or fig|6666666.260993.peg.639 or fig|6666666.260993.peg.2091

17. aminopeptidase (rxn12639_c0), EC 3.4.13.18
   H2O + Ala-Gln <=> L-Alanine + L-Glutamine  (cytosol_0)
   Genes: fig|6666666.260993.peg.424 or fig|6666666.260993.peg.1261 or (fig|6666666.260993.peg.2124 or fig|6666666.260993.peg.1482) or fig|6666666.260993.peg.2091 or fig|6666666.260993.peg.639 or fig|6666666.260993.peg.2091

18. aminopeptidase (rxn12633_c0), EC 3.4.13.18
   H2O + ala-L-asp-L <=> L-Alanine + L-Aspartate  (cytosol_0)
   Genes: fig|6666666.260993.peg.424 or fig|6666666.260993.peg.1261 or (fig|6666666.260993.peg.1482 or fig|6666666.260993.peg.2124) or fig|6666666.260993.peg.2091 or fig|6666666.260993.peg.639 or fig|6666666.260993.peg.2091

19. aminopeptidase (rxn12642_c0), EC 3.4.13.18
   H2O + Ala-His <=> L-Alanine + L-Histidine  (cytosol_0)
   Genes: fig|6666666.260993.peg.424 or fig|6666666.260993.peg.1261 or (fig|6666666.260993.peg.1482 or fig|6666666.260993.peg.2124) or fig|6666666.260993.peg.2091 or fig|6666666.260993.peg.639 or fig|6666666.260993.peg.2091

20. methionyl aminopeptidase (rxn12636_c0)
   H2O + H+ + met-L-ala-L <=> L-Alanine + L-Methionine  (cytosol_0)
   Genes: fig|6666666.260993.peg.424 or fig|6666666.260993.peg.1261 or (fig|6666666.260993.peg.2124 or fig|6666666.260993.peg.1482) or fig|6666666.260993.peg.2091 or fig|6666666.260993.peg.639 or fig|6666666.260993.peg.2091

21. aminopeptidase (rxn12635_c0), EC 3.4.13.18
   H2O + Gly-Met <=> Glycine + L-Methionine  (cytosol_0)
   Genes: fig|6666666.260993.peg.424 or fig|6666666.260993.peg.1261 or (fig|6666666.260993.peg.1482 or fig|6666666.260993.peg.2124) or fig|6666666.260993.peg.2091 or fig|6666666.260993.peg.639 or fig|6666666.260993.peg.2091

22. Gly-Leu aminopeptidase (rxn12845_c0), EC 3.4.11.2
   H2O + Gly-Leu <=> Glycine + L-Leucine  (cytosol_0)
   Genes: fig|6666666.260993.peg.424 or fig|6666666.260993.peg.1261 or (fig|6666666.260993.peg.2124 or fig|6666666.260993.peg.1482) or fig|6666666.260993.peg.2091 or fig|6666666.260993.peg.639 or fig|6666666.260993.peg.2091

23. Glycodeoxycholate amidohydrolase (rxn03094_c0), EC 3.5.1.24
   H2O + Glycodeoxycholate <=> Glycine + Deoxycholate  (cytosol_0)
   Genes: fig|6666666.260993.peg.437 or fig|6666666.260993.peg.602

24. methionyl aminopeptidase (rxn12645_c0)
   H2O + gly-asn-L <=> Glycine + L-Asparagine  (cytosol_0)
   Genes: fig|6666666.260993.peg.424 or fig|6666666.260993.peg.1261 or (fig|6666666.260993.peg.1482 or fig|6666666.260993.peg.2124) or fig|6666666.260993.peg.2091 or fig|6666666.260993.peg.639 or fig|6666666.260993.peg.2091

25. Taurodeoxycholate amidohydrolase (rxn03095_c0), EC 3.5.1.24
   H2O + Taurodeoxycholate <=> Taurine + Deoxycholate  (cytosol_0)
   Genes: fig|6666666.260993.peg.602 or fig|6666666.260993.peg.437

26. N(alpha)-Benzyloxycarbonyl-L-leucine urethanehydrolase (rxn01854_c0), EC 3.5.1.64
   H2O + H+ + N(alpha)-Benzyloxycarbonyl-L-leucine <=> CO2 + L-Leucine + Phenylcarbinol  (cytosol_0)
   Genes: fig|6666666.260993.peg.183

27. Acetyl-CoA:L-histidine N-acetyltransferase (rxn00861_c0), EC 2.3.1.33
   Acetyl-CoA + L-Histidine <=> CoA + H+ + N-Acetyl-L-histidine  (cytosol_0)
   Genes: fig|6666666.260993.peg.3050

28. L-Histidinol:NAD+ oxidoreductase (rxn00859_c0), EC 1.1.1.23
   H2O + 2 NAD + L-Histidinol <=> 2 NADH + 3 H+ + L-Histidine  (cytosol_0)
   Genes: fig|6666666.260993.peg.443

29. thiazole phosphate synthesis (rxn09310_c0)
   ATP + L-Tyrosine + L-Cysteine + 1-deoxy-D-xylulose5-phosphate => H2O + CO2 + PPi + AMP + L-Alanine + 2 H+ + 4-Methyl-5--2-phosphoethyl-thiazole + 4-Hydroxy-benzylalcohol  (cytosol_0)
   Genes: unknown gene and fig|6666666.260993.peg.832 and unknown genes and (fig|6666666.260993.peg.2205 or fig|6666666.260993.peg.2206 or fig|6666666.260993.peg.3257)

30. O-Succinyl-L-homoserine succinate-lyase (adding cysteine) (rxn01816_c0), EC 2.5.1.48
   Succinate + H+ + Cystathionine <=> L-Cysteine + O-Succinyl-L-homoserine  (cytosol_0)
   Genes: fig|6666666.260993.peg.1868

31. L phenylalanine tetrahydrobiopterin oxygen oxidoreductase4 hydroxylating (rxn04989_c0), EC 1.14.16.1
   O2 + L-Phenylalanine + Tetrahydrobiopterin => L-Tyrosine + 4a-Hydroxytetrahydrobiopterin  (cytosol_0)
   Genes: fig|6666666.260993.peg.2498

32. 4a-hydroxytetrahydrobiopterin hydro-lyase (rxn03236_c0), EC 4.2.1.96
   4a-Hydroxytetrahydrobiopterin <=> H2O + Dihydrobiopterin  (cytosol_0)
   Genes: fig|6666666.260993.peg.2627

33. O-Acylcarnitine acylhydrolase (rxn06062_c0), EC 3.1.1.28
   H2O + O-Acylcarnitine <=> Carboxylic acid + H+ + Carnitine  (cytosol_0)
   Genes: fig|6666666.260993.peg.3159

34. rxn07056 (rxn07056_c0), EC 3.5.1.1, 3.5.1.12, 3.5.1.19
   H2O + Amide <=> NH3 + Carboxylic acid  (cytosol_0)
   Genes: fig|6666666.260993.peg.2759

35. FACOAL160(ISO) (rxn05250_c0), EC 6.2.1.3
   ATP + CoA + fa6 => PPi + AMP + fa6coa  (cytosol_0)
   Genes: fig|6666666.260993.peg.2683 or fig|6666666.260993.peg.3582 or fig|6666666.260993.peg.2372 or fig|6666666.260993.peg.2854 or fig|6666666.260993.peg.32 or fig|6666666.260993.peg.145 or fig|6666666.260993.peg.488

36. isohexadecanoyl-1-acylglycerol-3-phosphate O-acyltransferase (rxn10219_c0), EC 2.3.1.51
   fa6coa + 1-isohexadecanoyl-sn-glycerol 3-phosphate => CoA + H+ + 1,2-diisohexadecanoyl-sn-glycerol 3-phosphate  (cytosol_0)
   Genes: fig|6666666.260993.peg.3221 or fig|6666666.260993.peg.958 or fig|6666666.260993.peg.2773 or fig|6666666.260993.peg.2018

37. isohexadecanoyl-phosphatidate cytidylyltransferase (rxn10225_c0), EC 2.7.7.41
   CTP + 1,2-diisohexadecanoyl-sn-glycerol 3-phosphate <=> PPi + H+ + CDP-1,2-diisohexadecanoylglycerol  (cytosol_0)
   Genes: fig|6666666.260993.peg.917

38. isohexadecanoyl-CDPdiacylglycerol-serine O-phosphatidyltransferase (rxn10231_c0), EC 2.7.8.8
   L-Serine + CDP-1,2-diisohexadecanoylglycerol => CMP + 2 H+ + Diisohexadecanoylphosphatidylserine  (cytosol_0)
   Genes: fig|6666666.260993.peg.3120

39. isohexadecanoyl-phosphatidylserine decarboxylase (rxn10237_c0), EC 4.1.1.65
   2 H+ + Diisohexadecanoylphosphatidylserine <=> CO2 + Diisohexadecanoylphosphatidylethanolamine  (cytosol_0)
   Genes: fig|6666666.260993.peg.3121

40. isohexadecanoyl-CDPdiacylglycerol:sn-glycerol-3-phosphate 3-phosphatidyltransferase (rxn10264_c0), EC 2.7.8.5
   Glycerol-3-phosphate + CDP-1,2-diisohexadecanoylglycerol <=> CMP + Diisohexadecanoylphosphatidylglycerophosphate  (cytosol_0)
   Genes: fig|6666666.260993.peg.2775

41. isohexadecanoyl-glycerol-3-phosphate O-acyltransferase (rxn10210_c0), EC 2.3.1.15
   Glycerol-3-phosphate + fa6coa => CoA + 1-isohexadecanoyl-sn-glycerol 3-phosphate  (cytosol_0)
   Genes: fig|6666666.260993.peg.3357 and fig|6666666.260993.peg.3052

42. 14-methyl-pentadecanoyl-ACP:[acyl-carrier-protein] transferase (rxn05456_c0), EC 2.3.1.0
   CoA + 2 H+ + 14-methyl-pentadecanoyl-ACP <=> fa6coa + ACP  (cytosol_0)
   Genes: fig|6666666.260993.peg.3185

43. Acyl carrier protein acetyltransferase (rxn05457_c0)
   CoA + Myristoyl-ACP <=> Myristoyl-CoA + ACP  (cytosol_0)
   Genes: fig|6666666.260993.peg.3185

44. myristoyl-glycerol-3-phosphate O-acyltransferase (rxn10203_c0), EC 2.3.1.15
   Glycerol-3-phosphate + Myristoyl-CoA => CoA + 1-tetradecanoyl-sn-glycerol 3-phosphate  (cytosol_0)
   Genes: fig|6666666.260993.peg.3052 and fig|6666666.260993.peg.3357

45. 1-tetradecanoyl-sn-glycerol 3-phosphate O-acyltransferase (n-C14:0) (rxn08084_c0), EC 2.3.1.51
   H+ + Myristoyl-ACP + 1-tetradecanoyl-sn-glycerol 3-phosphate => ACP + 1,2-ditetradecanoyl-sn-glycerol 3-phosphate  (cytosol_0)
   Genes: fig|6666666.260993.peg.2018 or fig|6666666.260993.peg.958 or fig|6666666.260993.peg.2773 or fig|6666666.260993.peg.3221

46. stearyl-ACP:[acyl-carrier-protein] transferase (rxn05459_c0), EC 2.3.1.3
   CoA + H+ + Octodecanoyl-ACP <=> strcoa + ACP  (cytosol_0)
   Genes: fig|6666666.260993.peg.3185

47. stearoyl-1-acylglycerol-3-phosphate O-acyltransferase (rxn10213_c0), EC 2.3.1.51
   H+ + strcoa + 1-octadecanoyl-sn-glycerol 3-phosphate => CoA + 1,2-dioctadecanoyl-sn-glycerol 3-phosphate  (cytosol_0)
   Genes: fig|6666666.260993.peg.3221 or fig|6666666.260993.peg.2773 or fig|6666666.260993.peg.958 or fig|6666666.260993.peg.2018

48. CDP-diacylglycerol synthetase (n-C18:0) (rxn08311_c0), EC 2.7.7.41
   CTP + 1,2-dioctadecanoyl-sn-glycerol 3-phosphate <=> PPi + H+ + CDP-1,2-dioctadecanoylglycerol  (cytosol_0)
   Genes: fig|6666666.260993.peg.917

49. Phosphatidylserine syntase (n-C18:0) (rxn09210_c0), EC 2.7.8.8
   L-Serine + CDP-1,2-dioctadecanoylglycerol => CMP + 2 H+ + phosphatidylserine dioctadecanoyl  (cytosol_0)
   Genes: fig|6666666.260993.peg.3120

50. Phosphatidylserine decarboxylase (n-C18:0) (rxn09202_c0), EC 4.1.1.65
   2 H+ + phosphatidylserine dioctadecanoyl <=> CO2 + phosphatidylethanolamine dioctadecanoyl  (cytosol_0)
   Genes: fig|6666666.260993.peg.3121

51. Phosphatidylglycerol synthase (n-C18:0) (rxn09113_c0), EC 2.7.8.5
   Glycerol-3-phosphate + CDP-1,2-dioctadecanoylglycerol <=> CMP + Phosphatidylglycerophosphate dioctadecanoyl  (cytosol_0)
   Genes: fig|6666666.260993.peg.2775

52. phosphatidylglycerol phosphate phosphatase (n-C18:0) (rxn09106_c0), EC 3.1.3.27
   H2O + Phosphatidylglycerophosphate dioctadecanoyl => Phosphatidylglycerol dioctadecanoyl + Phosphate + H+  (cytosol_0)
   Genes: unknown gene

53. stearoyl-cardiolipin synthase (rxn10336_c0)
   2 Phosphatidylglycerol dioctadecanoyl <=> Glycerol + Stearoylcardiolipin (B. subtilis)  (cytosol_0)
   Genes: fig|6666666.260993.peg.2600

54. isoheptadecanoyl-cardiolipin synthase (rxn10337_c0)
   2 Diisoheptadecanoylphosphatidylglycerol <=> Glycerol + Isoheptadecanoylcardiolipin (B. subtilis)  (cytosol_0)
   Genes: fig|6666666.260993.peg.2600

55. anteisoheptadecanoyl-cardiolipin synthase (rxn10338_c0)
   2 Dianteisoheptadecanoylphosphatidylglycerol <=> Glycerol + Anteisoheptadecanoylcardiolipin (B. subtilis)  (cytosol_0)
   Genes: fig|6666666.260993.peg.2600

56. myristoyl-cardiolipin synthase (rxn10335_c0)
   2 Phosphatidylglycerol ditetradecanoyl <=> Glycerol + Myristoylcardiolipin (B. subtilis)  (cytosol_0)
   Genes: fig|6666666.260993.peg.2600

57. isohexadecanoyl-cardiolipin synthase (rxn10342_c0)
   2 Diisohexadecanoylphosphatidylglycerol <=> Glycerol + Isohexadecanoylcardiolipin (B. subtilis)  (cytosol_0)
   Genes: fig|6666666.260993.peg.2600

58. isopentadecanoyl-cardiolipin synthase (rxn10340_c0)
   2 Diisopentadecanoylphosphatidylglycerol <=> Glycerol + Isopentadecanoylcardiolipin (B. subtilis)  (cytosol_0)
   Genes: fig|6666666.260993.peg.2600

59. palmitoyl-cardiolipin synthase (rxn10334_c0)
   2 Phosphatidylglycerol dihexadecanoyl <=> Glycerol + Palmitoylcardiolipin (B. subtilis)  (cytosol_0)
   Genes: fig|6666666.260993.peg.2600

60. isotetradecanoyl-cardiolipin synthase (rxn10339_c0)
   2 Diisotetradecanoylphosphatidylglycerol <=> Glycerol + Isotetradecanoylcardiolipin (B. subtilis)  (cytosol_0)
   Genes: fig|6666666.260993.peg.2600

61. anteisopentadecanoyl-cardiolipin synthase (rxn10341_c0)
   2 Dianteisopentadecanoylphosphatidylglycerol <=> Glycerol + Anteisopentadecanoylcardiolipin (B. subtilis)  (cytosol_0)
   Genes: fig|6666666.260993.peg.2600

62. 13-methyl-tetra-decanoyl-ACP:[acyl-carrier-protein] transferase (rxn05453_c0), EC 2.3.1.0
   CoA + 2 H+ + 13-methyl-tetra-decanoyl-ACP <=> fa3coa + ACP  (cytosol_0)
   Genes: fig|6666666.260993.peg.3185

63. isopentadecanoyl-glycerol-3-phosphate O-acyltransferase (rxn10208_c0), EC 2.3.1.15
   Glycerol-3-phosphate + fa3coa => CoA + 1-isopentadecanoyl-sn-glycerol 3-phosphate  (cytosol_0)
   Genes: fig|6666666.260993.peg.3052 and fig|6666666.260993.peg.3357

64. isopentadecanoyl-1-acylglycerol-3-phosphate O-acyltransferase (rxn10217_c0), EC 2.3.1.51
   fa3coa + 1-isopentadecanoyl-sn-glycerol 3-phosphate => CoA + H+ + 1,2-diisopentadecanoyl-sn-glycerol 3-phosphate  (cytosol_0)
   Genes: fig|6666666.260993.peg.3221 or fig|6666666.260993.peg.958 or fig|6666666.260993.peg.2773 or fig|6666666.260993.peg.2018

65. isopentadecanoyl-phosphatidate cytidylyltransferase (rxn10223_c0), EC 2.7.7.41
   CTP + 1,2-diisopentadecanoyl-sn-glycerol 3-phosphate <=> PPi + H+ + CDP-1,2-diisopentadecanoylglycerol  (cytosol_0)
   Genes: fig|6666666.260993.peg.917

66. isopentadecanoyl-CDPdiacylglycerol:sn-glycerol-3-phosphate 3-phosphatidyltransferase (rxn10262_c0), EC 2.7.8.5
   Glycerol-3-phosphate + CDP-1,2-diisopentadecanoylglycerol <=> CMP + Diisopentadecanoylphosphatidylglycerophosphate  (cytosol_0)
   Genes: fig|6666666.260993.peg.2775

67. isopentadecanoyl-CDPdiacylglycerol-serine O-phosphatidyltransferase (rxn10229_c0), EC 2.7.8.8
   L-Serine + CDP-1,2-diisopentadecanoylglycerol => CMP + 2 H+ + Diisopentadecanoylphosphatidylserine  (cytosol_0)
   Genes: fig|6666666.260993.peg.3120

68. isopentadecanoyl-phosphatidylserine decarboxylase (rxn10235_c0), EC 4.1.1.65
   2 H+ + Diisopentadecanoylphosphatidylserine <=> CO2 + Diisopentadecanoylphosphatidylethanolamine  (cytosol_0)
   Genes: fig|6666666.260993.peg.3121

69. 2-methylbutanoyl-CoA:[acyl-carrier-protein] transferase (rxn05358_c0), EC 2.3.1.0
   2-Methylbutyryl-CoA + ACP <=> CoA + H+ + 2-methylbutyryl-ACP  (cytosol_0)
   Genes: fig|6666666.260993.peg.3185

70. 4-methyl-3-oxo-hexanoyl-ACP:malonyl-[acyl-carrier-protein] C-acyltransferase (decarboxylating) (rxn05359_c0), EC 2.3.1.0
   Malonyl-acyl-carrierprotein- + 2-methylbutyryl-ACP => CO2 + ACP + 4-methyl-3-oxo-hexanoyl-ACP  (cytosol_0)
   Genes: fig|6666666.260993.peg.3181 and fig|6666666.260993.peg.3358

71. 2-methylpropionyl-CoA:[acyl-carrier-protein] transferase (rxn05408_c0), EC 2.3.1.0
   Isobutyryl-CoA + ACP <=> CoA + H+ + isobutyryl-ACP  (cytosol_0)
   Genes: fig|6666666.260993.peg.3185

72. 2-methylpropionyl-ACP:malonyl-[acyl-carrier-protein] C-acyltransferase (decarboxylating) (rxn05409_c0), EC 2.3.1.0
   Malonyl-acyl-carrierprotein- + isobutyryl-ACP => CO2 + ACP + 4-methyl-3-oxo-pentanoyl-ACP  (cytosol_0)
   Genes: fig|6666666.260993.peg.3358 and fig|6666666.260993.peg.3181

73. 14-methyl-hexa-decanoyl-ACP:[acyl-carrier-protein] transferase (rxn05452_c0), EC 2.3.1.0
   CoA + 2 H+ + 14-methyl-hexa-decanoyl-ACP <=> fa12coa + ACP  (cytosol_0)
   Genes: fig|6666666.260993.peg.3185

74. anteisoheptadecanoyl-1-acylglycerol-3-phosphate O-acyltransferase (rxn10215_c0), EC 2.3.1.51
   fa12coa + 1-anteisoheptadecanoyl-sn-glycerol 3-phosphate => CoA + H+ + 1,2-dianteisoheptadecanoyl-sn-glycerol 3-phosphate  (cytosol_0)
   Genes: fig|6666666.260993.peg.2018 or fig|6666666.260993.peg.958 or fig|6666666.260993.peg.2773 or fig|6666666.260993.peg.3221

75. anteisoheptadecanoyl-phosphatidate cytidylyltransferase (rxn10221_c0), EC 2.7.7.41
   CTP + 1,2-dianteisoheptadecanoyl-sn-glycerol 3-phosphate <=> PPi + H+ + CDP-1,2-dianteisoheptadecanoylglycerol  (cytosol_0)
   Genes: fig|6666666.260993.peg.917

76. anteisoheptadecanoyl-CDPdiacylglycerol-serine O-phosphatidyltransferase (rxn10227_c0), EC 2.7.8.8
   L-Serine + CDP-1,2-dianteisoheptadecanoylglycerol => CMP + 2 H+ + Dianteisoheptadecanoylphosphatidylserine  (cytosol_0)
   Genes: fig|6666666.260993.peg.3120

77. anteisoheptadecanoyl-phosphatidylserine decarboxylase (rxn10233_c0), EC 4.1.1.65
   2 H+ + Dianteisoheptadecanoylphosphatidylserine <=> CO2 + Dianteisoheptadecanoylphosphatidylethanolamine  (cytosol_0)
   Genes: fig|6666666.260993.peg.3121

78. anteisoheptadecanoyl-CDPdiacylglycerol:sn-glycerol-3-phosphate 3-phosphatidyltransferase (rxn10260_c0), EC 2.7.8.5
   Glycerol-3-phosphate + CDP-1,2-dianteisoheptadecanoylglycerol <=> CMP + Dianteisoheptadecanoylphosphatidylglycerophosphate  (cytosol_0)
   Genes: fig|6666666.260993.peg.2775

79. anteisoheptadecanoyl-Phosphatidylglycerophosphate phosphohydrolase (rxn10266_c0), EC 3.1.3.27
   H2O + Dianteisoheptadecanoylphosphatidylglycerophosphate => Dianteisoheptadecanoylphosphatidylglycerol + H+ + Phosphate  (cytosol_0)
   Genes: unknown gene

80. anteisoheptadecanoyl-glycerol-3-phosphate O-acyltransferase (rxn10206_c0), EC 2.3.1.15
   Glycerol-3-phosphate + fa12coa => CoA + 1-anteisoheptadecanoyl-sn-glycerol 3-phosphate  (cytosol_0)
   Genes: fig|6666666.260993.peg.3357 and fig|6666666.260993.peg.3052

81. 12-methyl-tetra-decanoyl-ACP:[acyl-carrier-protein] transferase (rxn05451_c0), EC 2.3.1.0
   CoA + 2 H+ + 12-methyl-tetra-decanoyl-ACP <=> fa4coa + ACP  (cytosol_0)
   Genes: fig|6666666.260993.peg.3185

82. anteisopentadecanoyl-glycerol-3-phosphate O-acyltransferase (rxn10209_c0), EC 2.3.1.15
   Glycerol-3-phosphate + fa4coa => CoA + 1-anteisopentadecanoyl-sn-glycerol 3-phosphate  (cytosol_0)
   Genes: fig|6666666.260993.peg.3052 and fig|6666666.260993.peg.3357

83. anteisopentadecanoyl-1-acylglycerol-3-phosphate O-acyltransferase (rxn10218_c0), EC 2.3.1.51
   fa4coa + 1-anteisopentadecanoyl-sn-glycerol 3-phosphate => CoA + H+ + 1,2-dianteisopentadecanoyl-sn-glycerol 3-phosphate  (cytosol_0)
   Genes: fig|6666666.260993.peg.2018 or fig|6666666.260993.peg.3221 or fig|6666666.260993.peg.2773 or fig|6666666.260993.peg.958

84. anteisopentadecanoyl-phosphatidate cytidylyltransferase (rxn10224_c0), EC 2.7.7.41
   CTP + 1,2-dianteisopentadecanoyl-sn-glycerol 3-phosphate <=> PPi + H+ + CDP-1,2-dianteisopentadecanoylglycerol  (cytosol_0)
   Genes: fig|6666666.260993.peg.917

85. anteisopentadecanoyl-CDPdiacylglycerol-serine O-phosphatidyltransferase (rxn10230_c0), EC 2.7.8.8
   L-Serine + CDP-1,2-dianteisopentadecanoylglycerol => CMP + 2 H+ + Dianteisopentadecanoylphosphatidylserine  (cytosol_0)
   Genes: fig|6666666.260993.peg.3120

86. anteisopentadecanoyl-phosphatidylserine decarboxylase (rxn10236_c0), EC 4.1.1.65
   2 H+ + Dianteisopentadecanoylphosphatidylserine <=> CO2 + Dianteisopentadecanoylphosphatidylethanolamine  (cytosol_0)
   Genes: fig|6666666.260993.peg.3121

87. anteisopentadecanoyl-CDPdiacylglycerol:sn-glycerol-3-phosphate 3-phosphatidyltransferase (rxn10263_c0), EC 2.7.8.5
   Glycerol-3-phosphate + CDP-1,2-dianteisopentadecanoylglycerol <=> CMP + Dianteisopentadecanoylphosphatidylglycerophosphate  (cytosol_0)
   Genes: fig|6666666.260993.peg.2775

88. 12-methyl-tridecanoyl-ACP:[acyl-carrier-protein] transferase (rxn05455_c0), EC 2.3.1.0
   CoA + 2 H+ + 12-methyl-tridecanoyl-ACP <=> fa1coa + ACP  (cytosol_0)
   Genes: fig|6666666.260993.peg.3185

89. isotetradecanoyl-1-acylglycerol-3-phosphate O-acyltransferase (rxn10216_c0), EC 2.3.1.51
   fa1coa + 1-isotetradecanoyl-sn-glycerol 3-phosphate => CoA + H+ + 1,2-diisotetradecanoyl-sn-glycerol 3-phosphate  (cytosol_0)
   Genes: fig|6666666.260993.peg.3221 or fig|6666666.260993.peg.2773 or fig|6666666.260993.peg.958 or fig|6666666.260993.peg.2018

90. isotetradecanoyl-phosphatidate cytidylyltransferase (rxn10222_c0), EC 2.7.7.41
   CTP + 1,2-diisotetradecanoyl-sn-glycerol 3-phosphate <=> PPi + H+ + CDP-1,2-diisotetradecanoylglycerol  (cytosol_0)
   Genes: fig|6666666.260993.peg.917

91. isotetradecanoyl-CDPdiacylglycerol-serine O-phosphatidyltransferase (rxn10228_c0), EC 2.7.8.8
   L-Serine + CDP-1,2-diisotetradecanoylglycerol => CMP + 2 H+ + Diisotetradecanoylphosphatidylserine  (cytosol_0)
   Genes: fig|6666666.260993.peg.3120

92. isotetradecanoyl-phosphatidylserine decarboxylase (rxn10234_c0), EC 4.1.1.65
   2 H+ + Diisotetradecanoylphosphatidylserine <=> CO2 + Diisotetradecanoylphosphatidylethanolamine  (cytosol_0)
   Genes: fig|6666666.260993.peg.3121

93. isotetradecanoyl-CDPdiacylglycerol:sn-glycerol-3-phosphate 3-phosphatidyltransferase (rxn10261_c0), EC 2.7.8.5
   Glycerol-3-phosphate + CDP-1,2-diisotetradecanoylglycerol <=> CMP + Diisotetradecanoylphosphatidylglycerophosphate  (cytosol_0)
   Genes: fig|6666666.260993.peg.2775

94. isotetradecanoyl-glycerol-3-phosphate O-acyltransferase (rxn10207_c0), EC 2.3.1.15
   Glycerol-3-phosphate + fa1coa => CoA + 1-isotetradecanoyl-sn-glycerol 3-phosphate  (cytosol_0)
   Genes: fig|6666666.260993.peg.3052 and fig|6666666.260993.peg.3357

95. 15-methyl-hexa-decanoyl-ACP:[acyl-carrier-protein] transferase (rxn05454_c0), EC 2.3.1.0
   CoA + 2 H+ + 15-methyl-hexa-decanoyl-ACP <=> fa11coa + ACP  (cytosol_0)
   Genes: fig|6666666.260993.peg.3185

96. isoheptadecanoyl-glycerol-3-phosphate O-acyltransferase (rxn10205_c0), EC 2.3.1.15
   Glycerol-3-phosphate + fa11coa => CoA + 1-isoheptadecanoyl-sn-glycerol 3-phosphate  (cytosol_0)
   Genes: fig|6666666.260993.peg.3052 and fig|6666666.260993.peg.3357

97. isoheptadecanoyl-1-acylglycerol-3-phosphate O-acyltransferase (rxn10214_c0), EC 2.3.1.51
   fa11coa + 1-isoheptadecanoyl-sn-glycerol 3-phosphate => CoA + H+ + 1,2-diisoheptadecanoyl-sn-glycerol 3-phosphate  (cytosol_0)
   Genes: fig|6666666.260993.peg.3221 or fig|6666666.260993.peg.2773 or fig|6666666.260993.peg.958 or fig|6666666.260993.peg.2018

98. isoheptadecanoyl-phosphatidate cytidylyltransferase (rxn10220_c0), EC 2.7.7.41
   CTP + 1,2-diisoheptadecanoyl-sn-glycerol 3-phosphate <=> PPi + H+ + CDP-1,2-diisoheptadecanoylglycerol  (cytosol_0)
   Genes: fig|6666666.260993.peg.917

99. isoheptadecanoyl-CDPdiacylglycerol-serine O-phosphatidyltransferase (rxn10226_c0), EC 2.7.8.8
   L-Serine + CDP-1,2-diisoheptadecanoylglycerol => CMP + 2 H+ + Diisoheptadecanoylphosphatidylserine  (cytosol_0)
   Genes: fig|6666666.260993.peg.3120

100. isoheptadecanoyl-phosphatidylserine decarboxylase (rxn10232_c0), EC 4.1.1.65
   2 H+ + Diisoheptadecanoylphosphatidylserine <=> CO2 + Diisoheptadecanoylphosphatidylethanolamine  (cytosol_0)
   Genes: fig|6666666.260993.peg.3121

101. isoheptadecanoyl-CDPdiacylglycerol:sn-glycerol-3-phosphate 3-phosphatidyltransferase (rxn10259_c0), EC 2.7.8.5
   Glycerol-3-phosphate + CDP-1,2-diisoheptadecanoylglycerol <=> CMP + Diisoheptadecanoylphosphatidylglycerophosphate  (cytosol_0)
   Genes: fig|6666666.260993.peg.2775

102. isoheptadecanoyl-Phosphatidylglycerophosphate phosphohydrolase (rxn10265_c0), EC 3.1.3.27
   Diisoheptadecanoylphosphatidylglycerophosphate + H2O => Phosphate + Diisoheptadecanoylphosphatidylglycerol + H+  (cytosol_0)
   Genes: unknown gene

103. 3-methylbutanoyl-CoA:[acyl-carrier-protein] transferase (rxn05383_c0), EC 2.3.1.0
   Isovaleryl-CoA + ACP <=> CoA + H+ + isovaleryl-ACP  (cytosol_0)
   Genes: fig|6666666.260993.peg.3185

104. 3-methylbutanoyl-ACP:malonyl-[acyl-carrier-protein] C-acyltransferase (decarboxylating) (rxn05384_c0), EC 2.3.1.0
   Malonyl-acyl-carrierprotein- + isovaleryl-ACP => CO2 + ACP + 5-methyl-3-oxo-hexanoyl-ACP  (cytosol_0)
   Genes: fig|6666666.260993.peg.3181 and fig|6666666.260993.peg.3358

105. fatty-acyl-ACP synthase (n-C14:0ACP), mitochondrial (rxn09436_c0)
   ACP + Myristoyl-ACP + CO2 + 2 NADP + H2O => Dodecanoyl-ACP + 2 NADPH + 2 H+ + Malonyl-acyl-carrierprotein-  (cytosol_0)
   Genes: unknown gene

106. 1-tetradecanoyl-sn-glycerol 3-phosphate O-acyltransferase (n-C12:0) (rxn08083_c0), EC 2.3.1.51
   H+ + Dodecanoyl-ACP + 1-dodecanoyl-sn-glycerol 3-phosphate => ACP + 1,2-didodecanoyl-sn-glycerol 3-phosphate  (cytosol_0)
   Genes: fig|6666666.260993.peg.2773 or fig|6666666.260993.peg.958 or fig|6666666.260993.peg.3221 or fig|6666666.260993.peg.2018

107. CDP-diacylglycerol synthetase (n-C12:0) (rxn08306_c0), EC 2.7.7.41
   CTP + 1,2-didodecanoyl-sn-glycerol 3-phosphate <=> PPi + H+ + CDP-1,2-didodecanoylglycerol  (cytosol_0)
   Genes: fig|6666666.260993.peg.917

108. Phosphatidylserine syntase (n-C12:0) (rxn09205_c0), EC 2.7.8.8
   L-Serine + CDP-1,2-didodecanoylglycerol => CMP + 2 H+ + phosphatidylserine didodecanoyl  (cytosol_0)
   Genes: fig|6666666.260993.peg.3120

109. Phosphatidylserine decarboxylase (n-C12:0) (rxn09197_c0), EC 4.1.1.65
   2 H+ + phosphatidylserine didodecanoyl <=> CO2 + phosphatidylethanolamine didodecanoyl  (cytosol_0)
   Genes: fig|6666666.260993.peg.3121

110. Phosphatidylglycerol synthase (n-C12:0) (rxn09108_c0), EC 2.7.8.5
   Glycerol-3-phosphate + CDP-1,2-didodecanoylglycerol <=> CMP + Phosphatidylglycerophosphate didodecanoyl  (cytosol_0)
   Genes: fig|6666666.260993.peg.2775

111. glycerol-3-phosphate acyltransferase (C12:0) (rxn08546_c0), EC 2.3.1.15
   Glycerol-3-phosphate + Dodecanoyl-ACP => ACP + 1-dodecanoyl-sn-glycerol 3-phosphate  (cytosol_0)
   Genes: fig|6666666.260993.peg.3357 and fig|6666666.260993.peg.3052

112. Lysophospholipase L1 (2-acylglycerophosphotidate, n-C12:0) (periplasm) (rxn08796_c0), EC 3.1.1.5
   H2O + 1-dodecanoyl-sn-glycerol 3-phosphate <=> H+ + Glycerol-3-phosphate + ddca  (cytosol_0)
   Genes: fig|6666666.260993.peg.1027

113. Lysophospholipase L2 (2-acylglycerophosphotidate, n-C12:0) (rxn08817_c0), EC 3.1.1.5
   H2O + 2-dodecanoyl-sn-glycerol 3-phosphate <=> 2 H+ + Glycerol-3-phosphate + ddca  (cytosol_0)
   Genes: fig|6666666.260993.peg.1027

114. Lysophospholipase L2 (2-acylglycerophosphotidate, n-C18:1) (rxn08823_c0), EC 3.1.1.5
   H2O + 2-octadec-11-enoyl-sn-glycerol 3-phosphate <=> 2 H+ + Glycerol-3-phosphate + octadecenoate  (cytosol_0)
   Genes: fig|6666666.260993.peg.1027

115. Lysophospholipase L1 (2-acylglycerophosphotidate, n-C18:1) (periplasm) (rxn08802_c0), EC 3.1.1.5
   H2O + 1-octadec-11-enoyl-sn-glycerol 3-phosphate <=> 2 H+ + Glycerol-3-phosphate + octadecenoate  (cytosol_0)
   Genes: fig|6666666.260993.peg.1027

116. Lysophospholipase L1 (2-acylglycerophosphotidate, n-C16:0) (periplasm) (rxn08799_c0), EC 3.1.1.5
   H2O + 1-hexadecanoyl-sn-glycerol 3-phosphate <=> 2 H+ + Glycerol-3-phosphate + Palmitate  (cytosol_0)
   Genes: fig|6666666.260993.peg.1027

117. glycerol-3-phosphate acyltransferase (C18:0) (rxn08551_c0), EC 2.3.1.15
   H+ + Glycerol-3-phosphate + Octadecanoyl-ACP => ACP + 1-octadecanoyl-sn-glycerol 3-phosphate  (cytosol_0)
   Genes: fig|6666666.260993.peg.3052 and fig|6666666.260993.peg.3357

118. Lysophospholipase L1 (2-acylglycerophosphotidate, n-C18:0) (periplasm) (rxn08801_c0), EC 3.1.1.5
   H2O + 1-octadecanoyl-sn-glycerol 3-phosphate <=> H+ + Glycerol-3-phosphate + ocdca  (cytosol_0)
   Genes: fig|6666666.260993.peg.1027

119. Phosphatidylglycerol synthase (n-C16:0) (rxn09111_c0), EC 2.7.8.5
   Glycerol-3-phosphate + CDP-1,2-dihexadecanoylglycerol <=> CMP + Phosphatidylglycerophosphate dihexadecanoyl  (cytosol_0)
   Genes: fig|6666666.260993.peg.2775

120. Phosphatidylglycerol synthase (n-C18:1) (rxn09114_c0), EC 2.7.8.5
   Glycerol-3-phosphate + CDP-1,2-dioctadec-11-enoylglycerol <=> CMP + Phosphatidylglycerophosphate dioctadec-11-enoyl  (cytosol_0)
   Genes: fig|6666666.260993.peg.2775

121. Lysophospholipase L2 (2-acylglycerophosphotidate, n-C18:0) (rxn08822_c0), EC 3.1.1.5
   H2O + 2-octadecanoyl-sn-glycerol 3-phosphate <=> 2 H+ + Glycerol-3-phosphate + ocdca  (cytosol_0)
   Genes: fig|6666666.260993.peg.1027

122. Lysophospholipase L2 (2-acylglycerophosphotidate, n-C16:1) (rxn08821_c0), EC 3.1.1.5
   H2O + 2-hexadec-9-enoyl-sn-glycerol 3-phosphate <=> 2 H+ + Glycerol-3-phosphate + hexadecenoate  (cytosol_0)
   Genes: fig|6666666.260993.peg.1027

123. glycerol-3-phosphate dehydrogenase (menaquinone-8) (rxn08557_c0), EC 1.1.99.5
   Glycerol-3-phosphate + Menaquinone 8 => Glycerone-phosphate + Menaquinol 8  (cytosol_0)
   Genes: fig|6666666.260993.peg.186

124. Glycerone phosphate phosphohydrolase (alkaline optimum) (rxn00743_c0), EC 3.1.3.1, 3.1.3.2
   H2O + Glycerone-phosphate => Phosphate + Glycerone  (cytosol_0)
   Genes: fig|6666666.260993.peg.505

125. fumarate reductase (rxn08527_c0), EC 1.3.99.1
   Fumarate + Menaquinol 8 <=> Succinate + Menaquinone 8  (cytosol_0)
   Genes: fig|6666666.260993.peg.2491 or (fig|6666666.260993.peg.2493 and unknown gene and fig|6666666.260993.peg.2492 and unknown genes or (fig|6666666.260993.peg.22 and fig|6666666.260993.peg.2491)

126. fumarate reductase (rxn08528_c0), EC 1.3.99.1
   Fumarate + 2-Demethylmenaquinol 8 <=> Succinate + 2-Demethylmenaquinone 8  (cytosol_0)
   Genes: fig|6666666.260993.peg.2491 or (fig|6666666.260993.peg.2493 and unknown gene and fig|6666666.260993.peg.2492 and unknown genes or (fig|6666666.260993.peg.2491 and fig|6666666.260993.peg.22)

127. quinone reductase (rxn08976_c0), EC 1.6.5.2, 1.6.5.3
   NADH + H+ + 2-Demethylmenaquinone 8 => NAD + 2-Demethylmenaquinol 8  (cytosol_0)
   Genes: fig|6666666.260993.peg.805 or fig|6666666.260993.peg.3613

128. S-adenosylmethione:2-demethylmenaquinone methyltransferase (rxn10094_c0)
   S-Adenosyl-L-methionine + 2-Demethylmenaquinone 8 => S-Adenosyl-homocysteine + H+ + Menaquinone 8  (cytosol_0)
   Genes: fig|6666666.260993.peg.3637

129. S-adenosylmethione:2-demthylmenaquinone methyltransferase (menaquinone 7) (rxn13661_c0)
   H+ + Menaquinone 7 + S-Adenosyl-homocysteine => S-Adenosyl-L-methionine + 2dmmq7  (cytosol_0)
   Genes: unknown gene

130. Biotin synthase (rxn08180_c0), EC 2.8.1.6
   S-Adenosyl-L-methionine + S + Dethiobiotin => L-Methionine + H+ + BIOT + 5'-Deoxyadenosine  (cytosol_0)
   Genes: fig|6666666.260993.peg.2045

131. Methyltransferase (rxn11944_c0), EC 2.1.1.-
   S-Adenosyl-L-methionine + Tetrahydropteroyltri-L-glutamate => S-Adenosyl-homocysteine + H+ + 5-Methyltetrahydropteroyltri-L-glutamate  (cytosol_0)
   Genes: fig|6666666.260993.peg.1779

132. 1 4 dihydroxy 2 naphthoate octaprenyltransferase (rxn05267_c0)
   NADH + H+ + CO2 + 2dmmq7 + PPi => NAD + 1-4-Dihydroxy-2-naphthoate + all-trans-Heptaprenyl diphosphate  (cytosol_0)
   Genes: unknown gene

133. rxn12008 (rxn12008_c0), EC 2.5.1.-
   Isopentenyldiphosphate + all-trans-Heptaprenyl diphosphate => Farnesylfarnesylgeraniol + PPi + H+  (cytosol_0)
   Genes: unknown gene

134. NADH dehydrogenase (menaquinone-8 & 0 protons) (rxn08971_c0), EC 1.6.5.3
   NADH + H+ + Menaquinone 8 => NAD + Menaquinol 8  (cytosol_0)
   Genes: fig|6666666.260993.peg.3613 or fig|6666666.260993.peg.805